One subsystem of Path2Models BMID000000140892, a genome-scale metabolic model of Streptococcus pneumoniae (strain 70585): 4 reactions and 5 genes.
The model assigns no subsystems; reactions are grouped by the KEGG pathway of their KEGG reaction, so a group may be only a fragment of its pathway. Arrows are two-way because the pipeline did not curate directions.

1. acetaldehyde:NAD+ oxidoreductase (CoA-acetylating), EC 1.2.1.10
   H(+) + NADH(2-) + acetyl-CoA(4-) <-> CoA + acetaldehyde + NAD(+)  (intracellular)
   Genes: SP70585_2111 or MetaCyc_GH4U_2068_MONOMER
   KEGG R00228

2. (S)-3-Hydroxybutanoyl-CoA hydro-lyase, EC 4.2.1.-, 4.2.1.116, 4.2.1.17, 4.2.1.55
   H2O + crotonoyl-CoA(4-) <-> (S)-3-hydroxybutanoyl-CoA(4-)  (intracellular)
   Genes: MetaCyc_GH4U_477_MONOMER
   KEGG R03026

3. 3-carboxy-2,5-dihydro-5-oxofuran-2-acetate lyase (decyclizing), EC 5.5.1.5
   3-carboxy-cis,cis-muconate(3-) <-> 2-(carboxylatomethyl)-5-oxo-2,5-dihydrofuran-2-ide-3-carboxylate  (intracellular)
   Genes: MetaCyc_GH4U_1505_MONOMER
   KEGG R03308

4. R03966, EC 5.3.2.-, 5.3.2.6
   (3E)-2-oxohex-3-enedioate <-> (3E)-2-oxohex-3-enedioate  (intracellular)
   Genes: SP70585_1056
   KEGG R03966

Subsystem: Benzoate degradation